# Cardiolipin Biosynthesis CL(10:0/18:0/i-24:0/25:0) (SMP0178741)

Organism: Homo sapiens
Category: Metabolic

## Summary
Cardiolipin (CL) is an important component of the inner mitochondrial membrane where it constitutes about 20% of the total lipid composition. It is essential for the optimal function of numerous enzymes that are involved in mitochondrial energy metabolism (Wikipedia). Cardiolipin biosynthesis occurs mainly in the mitochondria, but there also exists an alternative synthesis route for CDP-diacylglycerol that takes place in the endoplasmic reticulum. This second route may supplement this pathway. All membrane-localized enzymes are coloured dark green in the image. First, dihydroxyacetone phosphate (or glycerone phosphate) from glycolysis is used by the cytosolic enzyme glycerol-3-phosphate dehydrogenase [NAD(+)] to synthesize sn-glycerol 3-phosphate. Second, the mitochondrial outer membrane enzyme glycerol-3-phosphate acyltransferase esterifies an acyl-group to the sn-1 position of sn-glycerol 3-phosphate to form 1-acyl-sn-glycerol 3-phosphate (lysophosphatidic acid or LPA). Third, the enzyme 1-acyl-sn-glycerol-3-phosphate acyltransferase converts LPA into phosphatidic acid (PA or 1,2-diacyl-sn-glycerol 3-phosphate) by esterifying an acyl-group to the sn-2 position of the glycerol backbone. PA is then transferred to the inner mitochondrial membrane to continue cardiolipin synthesis. Fourth, magnesium-dependent phosphatidate cytidylyltransferase catalyzes the conversion of PA into CDP-diacylglycerol. Fifth, CDP-diacylglycerol--glycerol-3-phosphate 3-phosphatidyltransferase synthesizes phosphatidylglycerophosphate (PGP). Sixth, phosphatidylglycerophosphatase and protein-tyrosine phosphatase dephosphorylates PGP to form phosphatidylglycerol (PG). Last, cardiolipin synthase catalyzes the synthesis of cardiolipin by transferring a phosphatidyl group from a second CDP-diacylglycerol to PG. It requires a divalent metal cation cofactor.

## References
PMID 16678169, PMID 21173190, PMID 22409430, PMID 18238778, PMID 16460752, PMID 24549054, PMID 7772607, PMID 14702039, PMID 17974005